Pathway: Sulfur cycle - Corynebacterium efficiens
KEGG pathway cef01320
Organism: Corynebacterium efficiens (Prokaryotes > Bacteria > Actinomycetota > Corynebacterium)
Genes are placed on KEGG's reference pathway by orthology. The organism may not use every step.
Class: Pathway map

Sulfur is one of the six most common chemical elements CHNOPS that constitute living organisms. This map shows a biogeochemical cycle of sulfur compounds and how different microorganisms are responsible for chemical transformations under different environments including atmospheric, hydrospheric and lithospheric environments. Details of chemical reactions and responsible enzymes are shown in map00920 for Sulfur metabolism. Here chemical transformations are represented by KEGG modules, including sulfur reduction from elemental sulfur to hydrogen sulfide by sulfur-reducing bacteria and archaea, sulfide oxidation from hydrogen sulfide to elemental sulfur by sulfur-oxidizing phototrophs, sulfur oxidataion from thiosulfate to sulfate by sulfur-oxidizing chemotrophs, dissimilatory sulfate reduction by sulfate-reducing bacteria and archaea, and assimilatory sulfate reduction by both prokaryotes and eukaryotes excluding animals.

## Assimilatory sulfate reduction, sulfate => H2S (module M00176, partly present)
1) Sulfate => Adenylyl sulfate. ATP + Sulfate <=> Diphosphate + Adenylyl sulfate (R00529, EC 2.7.7.4). Catalysed by sulfate adenylyltransferase subunit 1: CE2640; sulfate adenylyltransferase subunit 2: CE2641.
2) Adenylyl sulfate => 3'-Phosphoadenylyl sulfate. Reaction R00509. No gene is listed for this step.
3) 3'-Phosphoadenylyl sulfate => Sulfite. Thioredoxin + 3'-Phosphoadenylyl sulfate <=> Thioredoxin disulfide + Sulfite + Adenosine 3',5'-bisphosphate (R02021, EC 1.8.4.8). Catalysed by phosphoadenosine phosphosulfate reductase: CE2642.
4) Sulfite => Hydrogen sulfide. Hydrogen sulfide + 6 Oxidized ferredoxin + 3 H2O <=> Sulfite + 6 Reduced ferredoxin + 6 H+ (R00859, EC 1.8.7.1). Catalysed by sulfite reductase (ferredoxin): CE2644.

## Further reactions
  Hydrogen sulfide => L-Cysteine. O-Acetyl-L-serine + Hydrogen sulfide <=> L-Cysteine + Acetate (R00897, EC 2.5.1.47). Catalysed by cysteine synthase: CE2446.

## Modules complete in this genome
  Cysteine biosynthesis, serine => cysteine (M00021)
